AGORA2 Kytococcus sedentarius DSM 20547: Unassigned
Organism: Kytococcus sedentarius DSM 20547
5 reactions and 4 genes.
Reactions are grouped by the subsystem they have in other AGORA2 strains.

- ATP + H+ + Propionate → Propinol adenylate + Diphosphate in the cytoplasm. Propanoate:CoA ligase (AMP-forming) irreversible, encoded by g.1725.peg.929 or g.1725.peg.617.
- Propinol adenylate + CoA ⇌ AMP + H+ + Propanoyl-CoA in the cytoplasm. Propinol Adenylate:Coa Ligase (AMP-Forming) Ec:6.2.1.17 Ec:6.2.1.1, encoded by g.1725.peg.929 or g.1725.peg.617. MetaNetX MNXR5630.
- ATP + D-glycerate → 3-Phospho-D-glycerate + ADP + H+ in the cytoplasm. ATP:(R)-Glycerate 3-Phosphotransferase Ec:2.7.1.31, encoded by g.1725.peg.393. MetaNetX MNXR2756.
- Isocitrate + NADP+ ⇌ oxalatosuccinate(3-) + H+ + NADPH in the cytoplasm. Isocitrate:NADP+ Oxidoreductase (Decarboxylating) Ec:1.1.1.42, encoded by g.1725.peg.640. KEGG R01899; MetaNetX MNXR105340.
- oxalatosuccinate(3-) + H+ → 2-Oxoglutarate + CO2 in the cytoplasm. Oxalosuccinate:NADP+ Oxidoreductase (Decarboxylating) Ec:1.1.1.42, encoded by g.1725.peg.640. KEGG R00268; MetaNetX MNXR105305.